1261068.4 (emmamglass/bacterialvaginosis_interactions): Alanine, aspartate and glutamate metabolism
Organism: Gardnerella vaginalis JCP8151B
9 reactions and 12 genes.
The model file names no subsystems; reactions are grouped by the subsystem or pathway that their identifiers have in BiGG, VMH, KEGG or MetaCyc, so a group may be only a fragment of its pathway.
Identifiers like gvg:HMPREF0421_20588 are KEGG genes, often of other species, which seem to stand in for this genome's matching genes.

1. ARGSS (rxn27717_c), EC 6.3.4.5
   Citrulline + ATP + L-Aspartate -> PPi + AMP + 2 H+ + L-Argininosuccinate  (cytosol)
   Genes: gvg:HMPREF0421_20588

2. 2-(Nomega-L-arginino)succinate arginine-lyase (fumarate-forming) (rxn27716_c), EC 4.3.2.1
   L-Argininosuccinate <-> L-Arginine + Fumarate  (cytosol)
   Genes: gvg:HMPREF0421_20589

3. GLUN (rxn30680_c), EC 3.5.1.2, 3.5.1.38, 6.3.5.4
   H2O + L-Glutamine -> NH3 + L-Glutamate  (cytosol)
   Genes: gvg:HMPREF0421_20758 or gvg:HMPREF0421_20757 or haxi:HAALTHF_04080n

4. GOGAT (rxn27889_c), EC 1.4.1.13
   NADP + 2 L-Glutamate <-> NADPH + 2-Oxoglutarate + L-Glutamine + H+  (cytosol)
   Genes: tle:Tlet_0421

5. Glutamate Dehydrogenase 2 (rxn27887_c), EC 1.4.1.3, 1.4.1.4
   H2O + NADP + L-Glutamate <-> NADPH + NH3 + 2-Oxoglutarate + H+  (cytosol)
   Genes: tle:Tlet_0421

6. ALT (rxn38029_c), EC 2.6.1.2
   2-Oxoglutarate + L-Alanine <-> Pyruvate + L-Glutamate  (cytosol)
   Genes: gvh:HMPREF9231_0108 or gvg:HMPREF0421_20798

7. Glucosamine--Fructose-6-Phosphate Aminotransferase (Isomerizing) (rxn32371_c), EC 2.6.1.16
   L-Glutamine + D-fructose-6-phosphate <-> L-Glutamate + D-Glucosamine phosphate  (cytosol)
   Genes: gvg:HMPREF0421_20924

8. Glutamate-Ammonia Ligase (rxn19836_c), EC 6.3.1.2
   ATP + NH3 + L-Glutamate -> ADP + Phosphate + L-Glutamine + H+  (cytosol)
   Genes: gvg:HMPREF0421_20432 or gva:HMPREF0424_1112

9. 2-oxoglutarate-glutamate aminotransferase (rxn30355_c), EC 2.6.1.1
   2-Oxoglutarate + L-Aspartate <-> L-Glutamate + Oxaloacetate  (cytosol)
   Genes: gvg:HMPREF0421_20325

Genes: gvg:HMPREF0421_20758, gvg:HMPREF0421_20757, haxi:HAALTHF_04080n, tle:Tlet_0421, gvg:HMPREF0421_20924, gvh:HMPREF9231_0108, gvg:HMPREF0421_20798, gvg:HMPREF0421_20432, gva:HMPREF0424_1112, gvg:HMPREF0421_20589, gvg:HMPREF0421_20588, gvg:HMPREF0421_20325